KBase model GCF_000284315.1: Pyruvate metabolism
Organism: Leptospirillum ferrooxidans C2-3
5 reactions and 4 genes.
The model file names no subsystems; reactions are grouped by the subsystem or pathway that their identifiers have in BiGG, VMH, KEGG or MetaCyc, so a group may be only a fragment of its pathway.

- 2 Cytochrome c3+ + D-Lactate ⇌ Pyruvate + 2 H+ + 2 Cytochrome c2+ in the cytosol. (R)-Lactate:ferricytochrome-c 2-oxidoreductase (EC 1.1.2.4), encoded by LFE_RS04870.
- H2O + ATP + Pyruvate → Phosphate + AMP + Phosphoenolpyruvate + 3 H+ in the cytosol. ATP:pyruvate,water phosphotransferase (EC 2.7.9.2), encoded by LFE_RS09865.
- Phosphate + Oxaloacetate + H+ ⇌ H2O + CO2 + Phosphoenolpyruvate in the cytosol. phosphate:oxaloacetate carboxy-lyase (adding phosphate;phosphoenolpyruvate-forming) (EC 4.1.1.31), encoded by LFE_RS12215.
- NAD + D-Lactate ⇌ NADH + Pyruvate + H+ in the cytosol. (R)-Lactate:NAD+ oxidoreductase (EC 1.1.1.28), encoded by LFE_RS04870.
- (R)-S-Lactoylglutathione ⇌ GSH + 2-Oxopropanal in the cytosol. (R)-S-Lactoylglutathione methylglyoxal-lyase (isomerizing) (EC 4.4.1.5), encoded by LFE_RS00510.